Pathway: Cyanoamino acid metabolism - Serratia marcescens subsp. marcescens Db11
KEGG pathway smac00460
Organism: Serratia marcescens subsp. marcescens Db11 (Prokaryotes > Bacteria > Enterobacteria > Serratia)
The steps and any description are KEGG's general ones. This genome's genes are matched to them by orthology.
Class: Metabolism > Metabolism of other amino acids

Reactions:
- L-Aspartate => L-Asparagine. ATP + L-Aspartate + Ammonia <=> AMP + Diphosphate + L-Asparagine (R00483, EC 6.3.1.1). Catalysed by aspartate--ammonia ligase: asnA (SMDB11_4117).
- L-Asparagine => L-Aspartate. L-Asparagine + H2O <=> L-Aspartate + Ammonia (R00485, EC 3.5.1.1). Catalysed by L-asparaginase: ansA (SMDB11_1992), ansB (SMDB11_0988); L-asparaginase / beta-aspartyl-peptidase: iaaA (SMDB11_0815).
- 3-Cyano-L-alanine => gamma-Glutamyl-beta-cyanoalanine. 3-Cyano-L-alanine + L-Glutamate <=> gamma-Glutamyl-beta-cyanoalanine + H2O (R03970, EC 2.3.2.2). Catalysed by gamma-glutamyltranspeptidase / glutathione hydrolase: ggt (SMDB11_0309), SMDB11_1749.
- 3-Aminopropiononitrile => gamma-Glutamyl-beta-aminopropiononitrile. 3-Aminopropiononitrile + L-Glutamate <=> gamma-Glutamyl-beta-aminopropiononitrile + H2O (R03971, EC 2.3.2.2). Catalysed by gamma-glutamyltranspeptidase / glutathione hydrolase: ggt, SMDB11_1749.
- Dhurrin => (S)-4-Hydroxymandelonitrile. Dhurrin + H2O <=> (S)-4-Hydroxymandelonitrile + beta-D-Glucose (R10035, EC 3.2.1.21). Catalysed by beta-glucosidase: bglX (SMDB11_0629).
- Glycine <=> L-Serine. 5,10-Methylenetetrahydrofolate + Glycine + H2O <=> Tetrahydrofolate + L-Serine (R00945, EC 2.1.2.1). Catalysed by glycine hydroxymethyltransferase: glyA (SMDB11_3026).
- Prunasin => Mandelonitrile. Prunasin + H2O <=> Mandelonitrile + D-Glucose (R02558, EC 3.2.1.21). Catalysed by beta-glucosidase: bglX.
- Amygdalin => Prunasin. Prunasin + D-Glucose <=> Amygdalin + H2O (R02985, EC 3.2.1.21). Catalysed by beta-glucosidase: bglX.
- Lotaustralin => (2R)-2-Hydroxy-2-methylbutanenitrile. Lotaustralin + H2O <=> (2R)-2-Hydroxy-2-methylbutanenitrile + beta-D-Glucose (R10039, EC 3.2.1.21). Catalysed by beta-glucosidase: bglX.
- Linamarin => Acetone cyanohydrin. Linamarin + H2O <=> Acetone cyanohydrin + beta-D-Glucose (R10040, EC 3.2.1.21). Catalysed by beta-glucosidase: bglX.
